# Biosynthesis of unsaturated fatty acids - Rhodococcoides fascians PBTS 2
KEGG pathway rhs01040
Organism: Rhodococcoides fascians PBTS 2 (Prokaryotes > Bacteria > Actinomycetota > Rhodococcoides)
The steps and any description are KEGG's general ones. This genome's genes are matched to them by orthology.
Class: Metabolism > Lipid metabolism

## Reactions
(6Z,9Z,12Z,15Z,18Z,21Z)-Tetracosahexaenoyl-CoA => (2E,6Z,9Z,12Z,15Z,18Z,21Z)-Tetracosaheptaenoyl-CoA. (6Z,9Z,12Z,15Z,18Z,21Z)-Tetracosahexaenoyl-CoA + Oxygen <=> (2E,6Z,9Z,12Z,15Z,18Z,21Z)-Tetracosaheptaenoyl-CoA + Hydrogen peroxide (R07934, EC 1.3.3.6). Catalysed by acyl-CoA oxidase: acrC_1 (A3Q41_00537).
(6Z,9Z,12Z,15Z,18Z)-Tetracosapentaenoyl-CoA => (2E,6Z,9Z,12Z,15Z,18Z)-Tetracosahexaenoyl-CoA. (6Z,9Z,12Z,15Z,18Z)-Tetracosapentaenoyl-CoA + Oxygen <=> (2E,6Z,9Z,12Z,15Z,18Z)-Tetracosahexaenoyl-CoA + Hydrogen peroxide (R07950, EC 1.3.3.6). Catalysed by acyl-CoA oxidase: acrC_1.
Palmitoyl-CoA => Hexadecanoic acid. Palmitoyl-CoA + H2O <=> CoA + Hexadecanoic acid (R01274, EC 3.1.2.20). Catalysed by acyl-CoA thioesterase II: tesB_1 (A3Q41_03850), tesB_2 (A3Q41_04214).
Octadecanoyl-[acyl-carrier protein] => Oleoyl-[acyl-carrier protein]. Octadecanoyl-[acyl-carrier protein] + 2 Reduced ferredoxin + Oxygen + 2 H+ <=> Oleoyl-[acyl-carrier protein] + 2 Oxidized ferredoxin + 2 H2O (R03370, EC 1.14.19.2). Catalysed by acyl-[acyl-carrier protein] desaturase: desA1_1 (A3Q41_00308), desA1_2 (A3Q41_01533), desA1_3 (A3Q41_01860), desA1_4 (A3Q41_02594), desA1_5 (A3Q41_02715).
Links Stearoyl-CoA and Oleoyl-CoA. Stearoyl-CoA + NADPH + H+ + Oxygen <=> Oleoyl-CoA + NADP+ + 2 H2O (R12048, EC 1.14.19.-). Catalysed by NADPH-dependent stearoyl-CoA 9-desaturase: desA3_1 (A3Q41_02462), desA3_2 (A3Q41_03387), desA3_3 (A3Q41_03388), desA3_4 (A3Q41_04564); stearoyl-CoA 9-desaturase NADPH oxidoreductase: A3Q41_02461, A3Q41_03386, A3Q41_04565.
